One subsystem of iCEM (opencobra/cobratoolbox), a genome-scale metabolic model of Homo sapiens: 3 reactions and 6 genes.

1. AHC
   H2O + S-Adenosyl-L-homocysteine <=> Adenosine + L-homocysteine  (cytosol)
   Genes: (AHCY) or (AHCYL1) or (AHCYL1)

2. Methionine synthase, EC 2.1.1.13
   5-Methyltetrahydrofolate + L-homocysteine => proton + 5,6,7,8-Tetrahydrofolate + L-methionine  (cytosol)
   Genes: MTR

3. Methionine adenosyltransferase, EC 2.5.1.6
   H2O + ATP(4-) + L-methionine => hydrogenphosphate + S-Adenosyl-L-methionine + Diphosphate  (cytosol)
   Genes: (MAT1A) or (MAT2B and MAT2A) or (MAT2B and MAT2A)

Subsystem: Methionine Metabolism